A KEGG organism pathway
Organism: Vreelandella sp. F11 (Prokaryotes > Bacteria > other Gammaproteobacteria > Vreelandella)
Genes are placed on KEGG's reference pathway by orthology. The organism may not use every step.
Only part of this genome's gene assignments is listed here.

[Genes]
  flgB (ACFIOZ_00425): flagellar basal-body rod protein FlgB [K02387]
  flgC (ACFIOZ_00430): flagellar basal-body rod protein FlgC [K02388]
  flgD (ACFIOZ_00435): flagellar basal-body rod modification protein FlgD [K02389]
  flgE (ACFIOZ_00440): flagellar hook protein FlgE [K02390]
  flgG (ACFIOZ_00450): flagellar basal-body rod protein FlgG [K02392]
  flgJ (ACFIOZ_00465): peptidoglycan hydrolase FlgJ [K02395]
  flgK (ACFIOZ_00470): flagellar hook-associated protein 1 [K02396]
  flgM (ACFIOZ_00415): negative regulator of flagellin synthesis FlgM [K02398]
  flhA (ACFIOZ_00650): flagellar biosynthesis protein FlhA [K02400]
  flhB (ACFIOZ_00645): flagellar biosynthesis protein FlhB [K02401]
  flhC (ACFIOZ_00585): flagellar transcriptional activator FlhC [K02402]
  flhD (ACFIOZ_00580): flagellar transcriptional activator FlhD [K02403]
  ACFIOZ_20605: flagellin [K02406]
  fliD (ACFIOZ_18045): flagellar hook-associated protein 2 [K02407]
  fliD (ACFIOZ_18050): flagellar hook-associated protein 2 [K02407]
  fliE (ACFIOZ_00545): flagellar hook-basal body complex protein FliE [K02408]
  fliF (ACFIOZ_00540): flagellar M-ring protein FliF [K02409]
  fliG (ACFIOZ_00535): flagellar motor switch protein FliG [K02410]
  fliI (ACFIOZ_00525): flagellum-specific ATP synthase [K02412; EC 7.4.2.8]
  fliL (ACFIOZ_00510): flagellar protein FliL [K02415]
  fliM (ACFIOZ_00505): flagellar motor switch protein FliM [K02416]
  fliP (ACFIOZ_00490): flagellar biosynthesis protein FliP [K02419]
  fliQ (ACFIOZ_00485): flagellar biosynthesis protein FliQ [K02420]
  fliR (ACFIOZ_00480): flagellar biosynthesis protein FliR [K02421]
  fliS (ACFIOZ_00560): flagellar secretion chaperone FliS [K02422]
  fliT (ACFIOZ_00565): flagellar protein FliT [K02423]
  rpoD (ACFIOZ_16045): RNA polymerase primary sigma factor [K03086]

Name of this pathway: Flagellar assembly - Vreelandella sp. F11
KEGG pathway vre02040
Class: Cellular Processes > Cell motility
